645463.109.PATRIC.KEGGprot.bhi (csbl/cdifficile_diet_interactions): Terpenoid backbone biosynthesis
Organism: an organism or community that the file does not name
15 reactions and 14 genes.
The model file names no subsystems; reactions are grouped by the subsystem or pathway that their identifiers have in BiGG, VMH, KEGG or MetaCyc, so a group may be only a fragment of its pathway.
The model names genes by KEGG entries, such as psim:KR76_10670. These are probably homologs, not this organism's own genes.

1. 1-Deoxy-D-xylulose-5-phosphate isomeroreductase, EC 1.1.1.267
   2-C-methyl-D-erythritol4-phosphate + NADP <-> 1-deoxy-D-xylulose5-phosphate + NADPH + H+  (cytosol)
   Genes: psim:KR76_10670 or cdc:CD196_1994

2. Cdp-Me Kinase, EC 2.7.1.148
   4--cytidine5-diphospho-2-C-methyl-D-erythritol + ATP <-> 2-phospho-4--cytidine5-diphospho-2-C-methyl-D-erythritol + ADP + H+  (cytosol)
   Genes: cdf:CD630_35660

3. 2-C-methyl-D-erythritol 2,4-cyclodiphosphate synthase, EC 4.6.1.12
   2-C-methyl-D-erythritol2-4-cyclodiphosphate + CMP -> 2-phospho-4--cytidine5-diphospho-2-C-methyl-D-erythritol  (cytosol)
   Genes: cdc:CD196_0049

4. (E)-4-hydroxy-3-methylbut-2-en-1-yl-diphosphate:oxidized ferredoxin, EC 1.17.7.1
   2 H+ + 2-C-methyl-D-erythritol2-4-cyclodiphosphate + 2 Reducedferredoxin <-> H2O + 1-Hydroxy-2-methyl-2-butenyl 4-diphosphate + 2 Oxidizedferredoxin  (cytosol)
   Genes: cdc:CD196_1992

5. (E)-4-hydroxy-3-methylbut-2-en-1-yl diphosphate reductase, EC 1.17.1.2
   1-Hydroxy-2-methyl-2-butenyl 4-diphosphate + NADH + H+ -> H2O + NAD + DMAPP  (cytosol)
   Genes: tfr:BR63_04245 or cdc:CD196_1738 or sth:STH1670

6. Isopentenylpyrophosphate Isomerase, EC 5.3.3.2
   Isopentenyldiphosphate <-> DMAPP  (cytosol)
   Genes: mcol:MCOLE_v1c04920

7. (2E,6E)-farnesyl diphosphate synthetase, EC 2.5.1.1
   Isopentenyldiphosphate + DMAPP -> PPi + H+ + Geranyldiphosphate  (cytosol)
   Genes: cdf:CD630_12050

8. (2E,6E)-farnesyl diphosphate synthase, EC 2.5.1.10
   Geranyldiphosphate + Isopentenyldiphosphate -> PPi + H+ + Farnesyldiphosphate  (cytosol)
   Genes: cdf:CD630_12050

9. Heppp Synthase, EC 2.5.1.30
   Farnesyldiphosphate + 4 Isopentenyldiphosphate -> all-trans-Heptaprenyl diphosphate + 4 PPi + 4 H+  (cytosol)
   Genes: sth:STH903 or cdf:CD630_32720

10. Trans,Trans-Farnesyl-Diphosphate:Isopentenyl-Diphosphate Farnesyltranstransferase, EC 2.5.1.29
   Isopentenyldiphosphate + Farnesyldiphosphate -> Geranylgeranyl diphosphate + PPi + H+  (cytosol)
   Genes: cdf:CD630_12050

11. (E)-4-hydroxy-3-methylbut-2-en-1-yl diphosphate reductase, EC 1.17.1.2
   NADPH + H+ + 1-Hydroxy-2-methyl-2-butenyl 4-diphosphate -> H2O + NADP + Isopentenyldiphosphate  (cytosol)
   Genes: tfr:BR63_04245 or cdc:CD196_1738 or sth:STH1670

12. Di-Trans,Poly-Cis-Decaprenyl-Diphosphate:Isopentenyl-Diphosphate, EC 2.5.1.31
   7 Isopentenyldiphosphate + trans,trans,cis-Geranylgeranyl diphosphate -> 7 PPi + 7 H+ + Bactoprenyl diphosphate  (cytosol)
   Genes: cdf:CD630_27620 or cdf:CD630_21360

13. Isopentenyl Phosphate Kinase, EC 2.7.4.-, 2.7.4.26
   Isopentenyl phosphate + ATP + H+ <-> ADP + Isopentenyldiphosphate  (cytosol)

14. (R)-Mevalonate:NADP+ oxidoreductase (CoA acylating), EC 1.1.1.34
   Mevalonic acid + 2 NADP + CoA <-> 2 NADPH + 2 H+ + HMG-CoA  (cytosol)

15. ATP:(R)-mevalonate 5-phosphotransferase, EC 2.7.1.36
   ATP + Mevalonic acid <-> 5-phosphomevalonate + ADP + H+  (cytosol)